F_ich_giusi (klamt-lab/SACA_calculations): Oxidative Phosphorylation
Organism: an organism or community that the file does not name
10 reactions and 8 genes.
The model file names no subsystems; reactions are grouped by the subsystem or pathway that their identifiers have in BiGG, VMH, KEGG or MetaCyc, so a group may be only a fragment of its pathway.

1. Thioredoxin reductase (NADPH), EC 1.8.1.9, 1.6.4.5
   H+ + Nicotinamide adenine dinucleotide phosphate - reduced + Oxidized thioredoxin => Nicotinamide adenine dinucleotide phosphate + Reduced thioredoxin  (cytosol)
   Genes: THIOREDOXIN-REDUCT-NADPH-CPLX

2. NAD transhydrogenase, EC 1.6.1.3, 1.6.1.2, 1.6.1.1
   Nicotinamide adenine dinucleotide + Nicotinamide adenine dinucleotide phosphate - reduced => Nicotinamide adenine dinucleotide - reduced + Nicotinamide adenine dinucleotide phosphate  (cytosol)
   Genes: UDHA-CPLX

3. NAD(P) transhydrogenase (periplasm), EC 1.6.1.1
   H+ [periplasm] + Nicotinamide adenine dinucleotide - reduced [cytosol] + Nicotinamide adenine dinucleotide phosphate [cytosol] => H+ [cytosol] + Nicotinamide adenine dinucleotide [cytosol] + Nicotinamide adenine dinucleotide phosphate - reduced [cytosol]
   Genes: PYRNUTRANSHYDROGEN-CPLX

4. ATP synthase (four protons for one ATP) (periplasm), EC 3.6.3.14
   ADP [cytosol] + 4 H+ [periplasm] + Phosphate [cytosol] <=> ATP [cytosol] + H2O [cytosol] + 3 H+ [cytosol]
   Genes: ATPSYN-CPLX

5. Cytochrome oxidase bd (ubiquinol-8: 2 protons) (periplasm)
   4 H+ [cytosol] + O2 [cytosol] + 2 Ubiquinol-8 [cytosol] => 2 H2O [cytosol] + 4 H+ [periplasm] + 2 Ubiquinone-8 [cytosol]
   Genes: CYT-D-UBIOX-CPLX

6. Cytochrome oxidase bo3 (ubiquinol-8: 4 protons) (periplasm)
   8 H+ [cytosol] + O2 [cytosol] + 2 Ubiquinol-8 [cytosol] => 2 H2O [cytosol] + 8 H+ [periplasm] + 2 Ubiquinone-8 [cytosol]
   Genes: CYT-O-UBIOX-CPLX

7. Succinate dehydrogenase (irreversible)
   Ubiquinone-8 + Succinate => Fumarate + Ubiquinol-8  (cytosol)
   Genes: CPLX0-8160

8. NADH dehydrogenase (ubiquinone-8 & 3 protons) (periplasm), EC 1.6.5.3
   4 H+ [cytosol] + Nicotinamide adenine dinucleotide - reduced [cytosol] + Ubiquinone-8 [cytosol] => 3 H+ [periplasm] + Nicotinamide adenine dinucleotide [cytosol] + Ubiquinol-8 [cytosol]
   Genes: NADH-DHI-CPLX

9. Cytochrome oxidase bd (menaquinol-8: 2 protons) (periplasm)
   4 H+ [cytosol] + 2 Menaquinol 8 [cytosol] + O2 [cytosol] => 2 H2O [cytosol] + 4 H+ [periplasm] + 2 Menaquinone 8 [cytosol]
   Genes: CYT-D-UBIOX-CPLX

10. NADH dehydrogenase (menaquinone-8 & 3 protons) (periplasm), EC 1.6.5.3
   4 H+ [cytosol] + Menaquinone 8 [cytosol] + Nicotinamide adenine dinucleotide - reduced [cytosol] => 3 H+ [periplasm] + Menaquinol 8 [cytosol] + Nicotinamide adenine dinucleotide [cytosol]
   Genes: NADH-DHI-CPLX

Genes: THIOREDOXIN-REDUCT-NADPH-CPLX, UDHA-CPLX, PYRNUTRANSHYDROGEN-CPLX, ATPSYN-CPLX, CYT-D-UBIOX-CPLX, CYT-O-UBIOX-CPLX, CPLX0-8160, NADH-DHI-CPLX